Ralstonia solanacearum GMI1000 (ModelSEED/ProjectNotebooks): Fatty acid elongation
Organism: Ralstonia pseudosolanacearum GMI1000
18 reactions and 12 genes.
The model file names no subsystems; reactions are grouped by the subsystem or pathway that their identifiers have in BiGG, VMH, KEGG or MetaCyc, so a group may be only a fragment of its pathway.

- (S)-3-Hydroxydodecanoyl-CoA <=> H2O + (2E)-Dodecenoyl-CoA in the cytosol. (S)-3-Hydroxydodecanoyl-CoA hydro-lyase (EC 4.2.1.17, 4.2.1.74), encoded by peg_474 or peg_476 or peg_2014 or peg_1298 or peg_3475 or peg_1759.
- NAD + (S)-3-Hydroxytetradecanoyl-CoA <=> NADH + H+ + 3-Oxotetradecanoyl-CoA in the cytosol. (S)-3-Hydroxytetradecanoyl-CoA:NAD+ oxidoreductase (EC 1.1.1.211, 1.1.1.35), encoded by peg_474 or peg_2013 or peg_1759.
- Acetyl-CoA + Lauroyl-CoA <=> CoA + 3-Oxotetradecanoyl-CoA in the cytosol. Lauroyl-CoA:acetyl-CoA C-acyltransferase (EC 2.3.1.16), encoded by peg_475 or peg_1761 or peg_1632 or peg_1637.
- (S)-Hydroxyhexanoyl-CoA <=> H2O + (2E)-Hexenoyl-CoA in the cytosol. (S)-Hydroxyhexanoyl-CoA hydro-lyase (EC 4.2.1.-, 4.2.1.17, 4.2.1.74), encoded by peg_474 or peg_476 or peg_2014 or peg_1298 or peg_3475 or peg_1759.
- (S)-3-Hydroxyhexadecanoyl-CoA <=> (2E)-Hexadecenoyl-CoA + H2O in the cytosol. (S)-3-Hydroxyhexadecanoyl-CoA hydro-lyase (EC 4.2.1.17, 4.2.1.74), encoded by peg_474 or peg_476 or peg_2014 or peg_1298 or peg_3475 or peg_1759.
- NAD + (S)-Hydroxydecanoyl-CoA <=> NADH + H+ + 3-Oxodecanoyl-CoA in the cytosol. (S)-Hydroxydecanoyl-CoA:NAD+ oxidoreductase (EC 1.1.1.211, 1.1.1.35), encoded by peg_474 or peg_2013 or peg_1759.
- Octanoyl-CoA + Acetyl-CoA <=> CoA + 3-Oxodecanoyl-CoA in the cytosol. Octanoyl-CoA:acetyl-CoA C-acyltransferase (EC 2.3.1.16), encoded by peg_475 or peg_1761 or peg_1632 or peg_1637.
- Acetyl-CoA + Decanoyl-CoA <=> CoA + 3-Oxododecanoyl-CoA in the cytosol. Decanoyl-CoA:acetyl-CoA C-acyltransferase (EC 2.3.1.16), encoded by peg_475 or peg_1761 or peg_1632 or peg_1637.
- (S)-3-Hydroxydodecanoyl-CoA + NAD <=> NADH + H+ + 3-Oxododecanoyl-CoA in the cytosol. (S)-3-Hydroxydodecanoyl-CoA:NAD+ oxidoreductase (EC 1.1.1.211, 1.1.1.35), encoded by peg_474 or peg_2013 or peg_1759.
- (S)-3-Hydroxytetradecanoyl-CoA <=> H2O + (2E)-Tetradecenoyl-CoA in the cytosol. (S)-3-Hydroxytetradecanoyl-CoA hydro-lyase (EC 4.2.1.17, 4.2.1.74), encoded by peg_474 or peg_476 or peg_2014 or peg_1298 or peg_3475 or peg_1759.
- Hexanoyl-CoA + Acetyl-CoA <=> CoA + 3-Oxooctanoyl-CoA in the cytosol. Hexanoyl-CoA:acetyl-CoA C-acyltransferase (EC 2.3.1.16), encoded by peg_475 or peg_1761 or peg_1632 or peg_1637.
- NAD + (S)-Hydroxyoctanoyl-CoA <=> NADH + H+ + 3-Oxooctanoyl-CoA in the cytosol. (S)-Hydroxyoctanoyl-CoA:NAD+ oxidoreductase (EC 1.1.1.211, 1.1.1.35), encoded by peg_474 or peg_2013 or peg_1759.
- (S)-Hydroxyoctanoyl-CoA <=> (2E)-Octenoyl-CoA + H2O in the cytosol. (S)-Hydroxyoctanoyl-CoA hydro-lyase (EC 4.2.1.17, 4.2.1.74), encoded by peg_474 or peg_476 or peg_2014 or peg_1298 or peg_3475 or peg_1759.
- (S)-Hydroxydecanoyl-CoA <=> (2E)-Decenoyl-CoA + H2O in the cytosol. (S)-Hydroxydecanoyl-CoA hydro-lyase (EC 4.2.1.17, 4.2.1.74), encoded by peg_474 or peg_476 or peg_2014 or peg_1298 or peg_3475 or peg_1759.
- NAD + (S)-Hydroxyhexanoyl-CoA <=> NADH + H+ + 3-Oxohexanoyl-CoA in the cytosol. (S)-Hydroxyhexanoyl-CoA:NAD+ oxidoreductase (EC 1.1.1.211, 1.1.1.35), encoded by peg_474 or peg_2013 or peg_1759.
- Acetyl-CoA + Butyryl-CoA <=> CoA + 3-Oxohexanoyl-CoA in the cytosol. Acetyl-CoA:acetyl-CoA C-acetyltransferase (EC 2.3.1.16, 2.3.1.9), encoded by peg_276 or peg_475 or peg_1761 or peg_1632 or peg_1637.
- NAD + (S)-3-Hydroxyhexadecanoyl-CoA <=> 3-Oxopalmitoyl-CoA + NADH + H+ in the cytosol. (S)-3-Hydroxyhexadecanoyl-CoA:NAD+ oxidoreductase (EC 1.1.1.211, 1.1.1.35), encoded by peg_474 or peg_2013 or peg_1759.
- Acetyl-CoA + Myristoyl-CoA <=> 3-Oxopalmitoyl-CoA + CoA in the cytosol. myristoyl-CoA:acetylCoA C-myristoyltransferase (EC 2.3.1.155, 2.3.1.16), encoded by peg_475 or peg_1761 or peg_1632 or peg_1637.